One subsystem of Lactobacillus_reuteri_MM4_1A_ (opencobra/cobratoolbox), a genome-scale metabolic model of Limosilactobacillus reuteri MM4-1A: 3 reactions and 2 genes.

reaction | equation | compartment | EC | gene rule | PMID
fumarate reductase | Fumarate + Ubiquinol-8 → Ubiquinone-8 + Succinate | cytosol | - | - | -
fumarase | H2O + Fumarate ⇌ (S)-malate(2-) | cytosol | 4.2.1.2 | 548485.3.peg.734 | -
malic enzyme (NAD) | NAD+ + (S)-malate(2-) → NADH + CO2 + pyruvate | cytosol | 1.1.1.38, 1.1.1.39 | 548485.3.peg.733 | -

Genes: 548485.3.peg.734, 548485.3.peg.733

Subsystem: Citric acid cycle